# Pyruvate metabolism - Brucella suis ATCC 23445
KEGG pathway bmt00620
Organism: Brucella suis ATCC 23445 (Prokaryotes > Bacteria > Alphaproteobacteria > Brucella)
Derived from the reference map by orthology, which does not show that the pathway is active here.
Class: Metabolism > Carbohydrate metabolism

[Pyruvate oxidation, pyruvate => acetyl-CoA (module M00307, complete in this genome)]
1. Pyruvate + Thiamin diphosphate => 2-(alpha-Hydroxyethyl)thiamine diphosphate. Pyruvate + Thiamin diphosphate <=> 2-(alpha-Hydroxyethyl)thiamine diphosphate + CO2 (R00014, EC 1.2.4.1). Catalysed by pyruvate dehydrogenase E1 component subunit alpha: BSUIS_A1178; pyruvate dehydrogenase E1 component subunit beta: BSUIS_A1177.
2. 2-(alpha-Hydroxyethyl)thiamine diphosphate + Enzyme N6-(lipoyl)lysine <=> [Dihydrolipoyllysine-residue acetyltransferase] S-acetyldihydrolipoyllysine + Thiamin diphosphate (R03270, EC 1.2.4.1). Catalysed by pyruvate dehydrogenase E1 component subunit alpha: BSUIS_A1178; pyruvate dehydrogenase E1 component subunit beta: BSUIS_A1177.
3. [Dihydrolipoyllysine-residue acetyltransferase] S-acetyldihydrolipoyllysine <=> Acetyl-CoA + Enzyme N6-(dihydrolipoyl)lysine. Acetyl-CoA + Enzyme N6-(dihydrolipoyl)lysine <=> CoA + [Dihydrolipoyllysine-residue acetyltransferase] S-acetyldihydrolipoyllysine (R02569, EC 2.3.1.12). Catalysed by pyruvate dehydrogenase E2 component (dihydrolipoyllysine-residue acetyltransferase): BSUIS_B0035, BSUIS_A1176.
  Alternative to steps 1-3: Pyruvate => Acetyl-CoA. Pyruvate + CoA + NAD+ <=> Acetyl-CoA + CO2 + NADH + H+ (R00209, EC 1.2.1.104). Catalysed by pyruvate dehydrogenase E1 component subunit alpha: BSUIS_A1178; pyruvate dehydrogenase E1 component subunit beta: BSUIS_A1177; dihydrolipoyl dehydrogenase: lpdA (BSUIS_A1758), lpdA (BSUIS_A1175), lpdA (BSUIS_B0522); pyruvate dehydrogenase E2 component (dihydrolipoyllysine-residue acetyltransferase): BSUIS_B0035, BSUIS_A1176.
4. Enzyme N6-(dihydrolipoyl)lysine <=> Enzyme N6-(lipoyl)lysine. Enzyme N6-(dihydrolipoyl)lysine + NAD+ <=> Enzyme N6-(lipoyl)lysine + NADH + H+ (R07618, EC 1.8.1.4). Catalysed by dihydrolipoyl dehydrogenase: lpdA.

[CAM (Crassulacean acid metabolism), light (module M00169, complete in this genome)]
1. (S)-Malate <=> Pyruvate + CO2. (S)-Malate + NADP+ <=> Pyruvate + CO2 + NADPH + H+ (R00216, EC 1.1.1.40). Catalysed by malate dehydrogenase (oxaloacetate-decarboxylating)(NADP+): BSUIS_A1060.
2. Pyruvate <=> Phosphoenolpyruvate. ATP + Pyruvate + Orthophosphate <=> AMP + Phosphoenolpyruvate + Diphosphate (R00206, EC 2.7.9.1). Catalysed by pyruvate, orthophosphate dikinase: ppdK (BSUIS_A0528).

[Further reactions]
  Acetyl phosphate <=> Acetate. ATP + Acetate <=> ADP + Acetyl phosphate (R00315, EC 2.7.2.1). Catalysed by acetate kinase: ackA (BSUIS_B0391).
  Oxaloacetate <=> (S)-Malate. (S)-Malate + NAD+ <=> Oxaloacetate + NADH + H+ (R00342, EC 1.1.1.37). Catalysed by malate dehydrogenase: mdh (BSUIS_A1767).
  Phosphoenolpyruvate => Pyruvate. ATP + Pyruvate <=> ADP + Phosphoenolpyruvate (R00200, EC 2.7.1.40). Catalysed by pyruvate kinase: pyk (BSUIS_B1224).
  Acetate <=> Acetyl adenylate. ATP + Acetate <=> Diphosphate + Acetyl adenylate (R00316, EC 6.2.1.1). Catalysed by acetyl-CoA synthetase: acsA (BSUIS_B1289), BSUIS_B0451.
  Acetyl adenylate <=> Acetyl-CoA. Acetyl adenylate + CoA <=> AMP + Acetyl-CoA (R00236, EC 6.2.1.1). Catalysed by acetyl-CoA synthetase: acsA, BSUIS_B0451.
  Acetyl-CoA => Acetoacetyl-CoA. 2 Acetyl-CoA <=> CoA + Acetoacetyl-CoA (R00238, EC 2.3.1.9). Catalysed by acetyl-CoA C-acetyltransferase: BSUIS_B0786, BSUIS_B0449, BSUIS_B1248.
  Acetyl-CoA => (S)-Malate. (S)-Malate + CoA <=> Acetyl-CoA + H2O + Glyoxylate (R00472, EC 2.3.3.9). Catalysed by malate synthase: glcB (BSUIS_B1126).
  Pyruvate => Oxaloacetate. ATP + Pyruvate + HCO3- <=> ADP + Orthophosphate + Oxaloacetate (R00344, EC 6.4.1.1). Catalysed by pyruvate carboxylase: pyc (BSUIS_B1257).
  Acetate <=> Acetyl-CoA. Succinyl-CoA + Acetate <=> Acetyl-CoA + Succinate (R10343, EC 2.8.3.18). Catalysed by succinyl-CoA:acetate CoA-transferase: BSUIS_A1102.
  Acetyl-CoA => Malonyl-CoA. ATP + Acetyl-CoA + HCO3- <=> ADP + Orthophosphate + Malonyl-CoA (R00742, EC 6.4.1.2). Catalysed by acetyl-CoA carboxylase, biotin carboxylase subunit: accC (BSUIS_A0945); acetyl-CoA carboxylase carboxyl transferase subunit alpha: accA (BSUIS_A1873); acetyl-CoA carboxylase carboxyl transferase subunit beta: accD (BSUIS_A1947); acetyl-CoA carboxylase biotin carboxyl carrier protein: accB (BSUIS_A0946).
  Acetyl-CoA <=> Acetate. Acetyl-CoA + Propanoate <=> Acetate + Propanoyl-CoA (R00928, EC 2.8.3.1). Catalysed by propionate CoA-transferase: BSUIS_A1889.
  Acetyl-CoA => alpha-Isopropylmalate. alpha-Isopropylmalate + CoA <=> Acetyl-CoA + 3-Methyl-2-oxobutanoic acid + H2O (R01213, EC 2.3.3.13). Catalysed by 2-isopropylmalate synthase: leuA (BSUIS_A1623), BSUIS_A0707, BSUIS_A0706.
  (R)-Lactate => Pyruvate. (R)-Lactate + 2 Ferricytochrome c <=> Pyruvate + 2 Ferrocytochrome c + 2 H+ (R00197, EC 1.1.2.4). Catalysed by D-lactate dehydrogenase (cytochrome): BSUIS_A1461.
  Phosphoenolpyruvate => Pyruvate. Nucleoside triphosphate + Pyruvate <=> NDP + Phosphoenolpyruvate (R02320, EC 2.7.1.40). Catalysed by pyruvate kinase: pyk.
  (S)-Malate <=> Fumarate. (S)-Malate <=> Fumarate + H2O (R01082, EC 4.2.1.2). Catalysed by fumarate hydratase, class I: BSUIS_A1001; fumarate hydratase, class II: fumC (BSUIS_B0195).
  (S)-Lactate => Pyruvate. (S)-Lactate + 2 Ferricytochrome c <=> Pyruvate + 2 Ferrocytochrome c + 2 H+ (R00196, EC 1.1.2.3). Catalysed by L-lactate dehydrogenase (cytochrome): BSUIS_B0912.
  Acetaldehyde <=> Acetate. Acetaldehyde + NAD+ + H2O <=> Acetate + NADH + H+ (R00710, EC 1.2.1.3). Catalysed by aldehyde dehydrogenase (NAD+): BSUIS_B1009.
  Acetaldehyde <=> Acetate. Acetaldehyde + NADP+ + H2O <=> Acetate + NADPH + H+ (R00711, EC 1.2.1.-). Catalysed by aldehyde dehydrogenase: thcA (BSUIS_A0203).
  Ethanol <=> Acetaldehyde. Ethanol + NAD+ <=> Acetaldehyde + NADH + H+ (R00754, EC 1.1.1.1). Catalysed by alcohol dehydrogenase: BSUIS_B0404, BSUIS_A0890, BSUIS_B0726; alcohol dehydrogenase, propanol-preferring: adhT (BSUIS_A0204), BSUIS_A1105.
  (R)-S-Lactoylglutathione => (R)-Lactate. (R)-S-Lactoylglutathione + H2O <=> Glutathione + (R)-Lactate (R01736, EC 3.1.2.6). Catalysed by hydroxyacylglutathione hydrolase: gloB (BSUIS_A1776), BSUIS_A1574.
  (R)-Lactaldehyde <=> Methylglyoxal. (R)-Lactaldehyde + NAD+ <=> Methylglyoxal + NADH + H+ (R02527, EC 1.1.1.79). Catalysed by glyoxylate/hydroxypyruvate reductase: BSUIS_A0005.
  (R)-S-Lactoylglutathione <=> Methylglyoxal. (R)-S-Lactoylglutathione <=> Glutathione + Methylglyoxal (R02530, EC 4.4.1.5). Catalysed by lactoylglutathione lyase: BSUIS_A1317, BSUIS_A0059.

[Modules complete in this genome]
  Pyruvate oxidation, pyruvate => acetyl-CoA (M00307)
  CAM (Crassulacean acid metabolism), light (M00169)
